One subsystem of 16bestgem Thalassiosira pseudonana, a genome-scale metabolic model of Thalassiosira pseudonana: 3 reactions and 3 genes.

- L-phenylalanine + an N10-formyltetrahydrofolate + dioxygen -> 4a-hydroxy-N10-formyltetrahydrofolate + L-tyrosine in the cytosol. simliar to phenylalanine-4-hydroxylase, encoded by (THAPSDRAFT_bd415) or (THAPSDRAFT_37098).
- 4a-hydroxy-N10-formyltetrahydrofolate -> an N10-formyl-7,8-dihydrofolate + H2O in the cytosol. RXN-13908, encoded by THAPSDRAFT_37098.
- an N10-formyl-7,8-dihydrofolate + NADH + H+ -> an N10-formyltetrahydrofolate + NAD+ in the cytosol. RXN-13909, encoded by THAPSDRAFT_269710.

Subsystem: L-phenylalanine degradation V